AGORA2 Helicobacter pylori Hp H 5b: Thiamine metabolism
Organism: Helicobacter pylori Hp H 5b
7 reactions and 12 genes.
Reactions are grouped by the subsystem they have in other AGORA2 strains.

1. hydroxyethylthiazole kinase (HETZK), EC 2.7.1.50
   4-Methyl-5-(2-hydroxyethyl)-thiazole + ATP -> 4-Methyl-5-(2-phosphoethyl)-thiazole + ADP + proton  (cytoplasm)
   Genes: WP_000910642.1 or AYS03_RS05290
   MetaNetX MNXR2946

2. thiamine-phosphate diphosphorylase (TMPPP), EC 2.5.1.3
   2-Methyl-4-amino-5-hydroxymethylpyrimidine diphosphate + 4-Methyl-5-(2-phosphoethyl)-thiazole + proton -> Diphosphate + Thiamin monophosphate  (cytoplasm)
   Genes: AYS03_RS05280
   MetaNetX MNXR55960

3. Thiamine-phosphate diphosphorylase (TMPPP_1)
   2-Methyl-4-amino-5-hydroxymethylpyrimidine diphosphate + 4-Methyl-5-[2-(phosphonooxy)ethyl]-1,3-thiazole-2-carboxylate + 2 proton <-> Carbon dioxide + Diphosphate + Thiamin monophosphate  (cytoplasm)
   Genes: 992092.3.1104_5.peg

4. hydroxymethylpyrimidine kinase (ATP) (HMPK1), EC 2.7.1.49
   4-Amino-5-hydroxymethyl-2-methylpyrimidine + ATP -> 4-Amino-2-methyl-5-phosphomethylpyrimidine + ADP + proton  (cytoplasm)
   Genes: AYS03_RS05285
   MetaNetX MNXR2985

5. phosphomethylpyrimidine kinase (PMPK), EC 2.7.4.7
   4-Amino-2-methyl-5-phosphomethylpyrimidine + ATP -> 2-Methyl-4-amino-5-hydroxymethylpyrimidine diphosphate + ADP  (cytoplasm)
   Genes: 992092.3.1105_18.peg
   MetaNetX MNXR69768

6. thiazole phosphate synthesis (THZPSN)
   ATP + L-cysteine + 1-deoxy-D-xylulose 5-phosphate + L-tyrosine -> 4-Hydroxy-benzyl alcohol + 4-Methyl-5-(2-phosphoethyl)-thiazole + L-alanine + AMP + Carbon dioxide + Water + proton + Diphosphate  (cytoplasm)
   Genes: unknown gene and AYS03_RS05130 and unknown gene and (AYS03_RS01455 or WP_001201078.1 or AYS03_RS04020) and unknown genes
   MetaNetX MNXR69971

7. Thiamin Pyrophosphokinase (Ec 2.7.6.2) (TMDPK)
   ATP + Thiamin -> AMP + proton + Thiamine diphosphate  (cytoplasm)
   Genes: AYS03_RS06875 or AYS03_RS06805
   KEGG R00619; MetaNetX MNXR104886

Genes: WP_000910642.1, AYS03_RS05290, AYS03_RS05285, 992092.3.1105_18.peg, AYS03_RS05130, AYS03_RS01455, WP_001201078.1, AYS03_RS04020, AYS03_RS06875, AYS03_RS06805, AYS03_RS05280, 992092.3.1104_5.peg